Folate Metabolism in Brochothrix thermosphacta DSM 20171 FSL F6 1036
Subsystem of EMBL GEMs Brochothrix thermosphacta DSM 20171 FSL F6 1036, a genome-scale metabolic model of Brochothrix thermosphacta DSM 20171 FSL F6 1036. It holds 8 reactions and 6 genes.
The model file names no subsystems; reactions are grouped by the subsystem or pathway that their identifiers have in BiGG, VMH, KEGG or MetaCyc, so a group may be only a fragment of its pathway.

1. Dihydrofolate reductase
   7,8-Dihydrofolate + NADP+ <=> NADPH + Folate  (cytosol)
   Genes: BFC19_RS02175 [WP_029092578_1]

2. Formate-tetrahydrofolate ligase, EC 6.3.4.3
   ATP + Formate + 5,6,7,8-Tetrahydrofolate => 10-Formyltetrahydrofolate + ADP + Phosphate  (cytosol)
   Genes: folD [WP_029092246_1] or BFC19_RS02195 [WP_029092582_1]

3. Methenyltetrahydrofolate cyclohydrolase, EC 3.5.4.9
   H2O + 5,10-Methenyltetrahydrofolate <=> 10-Formyltetrahydrofolate + H+  (cytosol)
   Genes: folD [WP_029092246_1] or BFC19_RS02195 [WP_029092582_1]

4. Glycolaldehyde dehydrogenase, EC 1.2.1.21
   Glycolaldehyde + H2O + NAD+ => Glycolate + 2 H+ + NADH  (cytosol)

5. 2-amino-4-hydroxy-6-hydroxymethyldihydropteridine diphosphokinase
   ATP + 2 Amino 4 hydroxy 6 hydroxymethyl 7 8 dihydropteridine => AMP + H+ + 2 Amino 4 hydroxy 6 hydroxymethyl 7 8 dihydropteridine diphosphate  (cytosol)
   Genes: folK [WP_029091267_1]

6. Dihydropteroate synthase, EC 2.5.1.15
   4-Aminobenzoate + 2 Amino 4 hydroxy 6 hydroxymethyl 7 8 dihydropteridine diphosphate => Dihydropteroate + Diphosphate  (cytosol)
   Genes: WP_029091269.1

7. Methylenetetrahydrofolate dehydrogenase (NADP), EC 1.5.1.5
   5,10-Methylenetetrahydrofolate + NADP+ <=> 5,10-Methenyltetrahydrofolate + NADPH  (cytosol)
   Genes: folD [WP_029092246_1]

8. 5 10 methylenetetrahydrofolatereductase  NADPH, EC 1.5.1.20
   2 H+ + 5,10-Methylenetetrahydrofolate + NADPH => 5-Methyltetrahydrofolate + NADP+  (cytosol)
   Genes: WP_029091770.1